A KEGG organism pathway
Organism: Volvox carteri f. nagariensis (Eukaryotes > Plants > Green algae > Chlorophyceae) (part 4 of 9)
Derived from the reference map by orthology, which does not show that the pathway is active here.

## Reaction sequence 54 (genes listed for only part of it)
(2) 5-Phosphoribosylamine <=> 5'-Phosphoribosylglycinamide. ATP + 5-Phosphoribosylamine + Glycine <=> ADP + Orthophosphate + 5'-Phosphoribosylglycinamide (R04144, EC 6.3.4.13). Catalysed by phosphoribosylamine---glycine ligase: VOLCADRAFT_79479.
(3) 5'-Phosphoribosylglycinamide <=> 5'-Phosphoribosyl-N-formylglycinamide. 10-Formyltetrahydrofolate + 5'-Phosphoribosylglycinamide <=> Tetrahydrofolate + 5'-Phosphoribosyl-N-formylglycinamide (R04325, EC 2.1.2.2). Catalysed by phosphoribosylglycinamide formyltransferase: VOLCADRAFT_66954.
(4) 5'-Phosphoribosyl-N-formylglycinamide <=> 2-(Formamido)-N1-(5'-phosphoribosyl)acetamidine. ATP + 5'-Phosphoribosyl-N-formylglycinamide + L-Glutamine + H2O <=> ADP + Orthophosphate + 2-(Formamido)-N1-(5'-phosphoribosyl)acetamidine + L-Glutamate (R04463, EC 6.3.5.3). Catalysed by phosphoribosylformylglycinamidine synthase: VOLCADRAFT_58690.
(5) 2-(Formamido)-N1-(5'-phosphoribosyl)acetamidine <=> Aminoimidazole ribotide. ATP + 2-(Formamido)-N1-(5'-phosphoribosyl)acetamidine <=> ADP + Orthophosphate + Aminoimidazole ribotide (R04208, EC 6.3.3.1). Catalysed by phosphoribosylformylglycinamidine cyclo-ligase: VOLCADRAFT_106304.
(6) Aminoimidazole ribotide <=> 5-Carboxyamino-1-(5-phospho-D-ribosyl)imidazole. Reaction R07404. No gene is listed for this step.
(7) 5-Carboxyamino-1-(5-phospho-D-ribosyl)imidazole <=> 1-(5-Phospho-D-ribosyl)-5-amino-4-imidazolecarboxylate. Reaction R07405. No gene is listed for this step.
* Alternative to steps 6-7: Aminoimidazole ribotide <=> 1-(5-Phospho-D-ribosyl)-5-amino-4-imidazolecarboxylate. 1-(5-Phospho-D-ribosyl)-5-amino-4-imidazolecarboxylate <=> Aminoimidazole ribotide + CO2 (R04209, EC 4.1.1.21). Catalysed by phosphoribosylaminoimidazole carboxylase: VOLCADRAFT_88132.
(8) 1-(5-Phospho-D-ribosyl)-5-amino-4-imidazolecarboxylate <=> 1-(5'-Phosphoribosyl)-5-amino-4-(N-succinocarboxamide)-imidazole. ATP + 1-(5-Phospho-D-ribosyl)-5-amino-4-imidazolecarboxylate + L-Aspartate <=> ADP + Orthophosphate + 1-(5'-Phosphoribosyl)-5-amino-4-(N-succinocarboxamide)-imidazole (R04591, EC 6.3.2.6). Catalysed by phosphoribosylaminoimidazole-succinocarboxamide synthase: VOLCADRAFT_100186, VOLCADRAFT_84670.
(9) 1-(5'-Phosphoribosyl)-5-amino-4-(N-succinocarboxamide)-imidazole <=> 1-(5'-Phosphoribosyl)-5-amino-4-imidazolecarboxamide. Reaction R04559. No gene is listed for this step.
(10) 1-(5'-Phosphoribosyl)-5-amino-4-imidazolecarboxamide <=> 1-(5'-Phosphoribosyl)-5-formamido-4-imidazolecarboxamide. 10-Formyltetrahydrofolate + 1-(5'-Phosphoribosyl)-5-amino-4-imidazolecarboxamide <=> Tetrahydrofolate + 1-(5'-Phosphoribosyl)-5-formamido-4-imidazolecarboxamide (R04560, EC 2.1.2.3). Catalysed by phosphoribosylaminoimidazolecarboxamide formyltransferase / IMP cyclohydrolase: VOLCADRAFT_74797.
(11) 1-(5'-Phosphoribosyl)-5-formamido-4-imidazolecarboxamide <=> IMP. IMP + H2O <=> 1-(5'-Phosphoribosyl)-5-formamido-4-imidazolecarboxamide (R01127, EC 3.5.4.10). Catalysed by phosphoribosylaminoimidazolecarboxamide formyltransferase / IMP cyclohydrolase: VOLCADRAFT_74797.

## Reaction sequence 55 (genes listed for only part of it)
(1) L-Methionine <=> S-Adenosyl-L-methionine. Reaction R00177. No gene is listed for this step.
(2) S-Adenosyl-L-methionine <=> S-Adenosylmethioninamine. S-Adenosyl-L-methionine + H+ <=> S-Adenosylmethioninamine + CO2 (R00178, EC 4.1.1.50). Catalysed by S-adenosylmethionine decarboxylase: VOLCADRAFT_84198.
(3) S-Adenosylmethioninamine <=> 5'-Methylthioadenosine. S-Adenosylmethioninamine + Putrescine <=> 5'-Methylthioadenosine + Spermidine (R01920, EC 2.5.1.16). Catalysed by spermidine synthase: VOLCADRAFT_55771.
(4) 5'-Methylthioadenosine <=> 5-Methylthio-D-ribose. 5'-Methylthioadenosine + H2O <=> Adenine + 5-Methylthio-D-ribose (R01401, EC 3.2.2.16). Catalysed by 5'-methylthioadenosine nucleosidase: VOLCADRAFT_109917.
(5) 5-Methylthio-D-ribose <=> S-Methyl-5-thio-D-ribose 1-phosphate. ATP + 5-Methylthio-D-ribose <=> ADP + S-Methyl-5-thio-D-ribose 1-phosphate (R04143, EC 2.7.1.100). Catalysed by 5-methylthioribose kinase: VOLCADRAFT_42791.
(6) S-Methyl-5-thio-D-ribose 1-phosphate <=> S-Methyl-5-thio-D-ribulose 1-phosphate (R04420, EC 5.3.1.23). Catalysed by methylthioribose-1-phosphate isomerase: eif2C (VOLCADRAFT_59470).
(7) S-Methyl-5-thio-D-ribulose 1-phosphate <=> 2,3-Diketo-5-methylthiopentyl-1-phosphate. S-Methyl-5-thio-D-ribulose 1-phosphate <=> 2,3-Diketo-5-methylthiopentyl-1-phosphate + H2O (R07392, EC 4.2.1.109). Catalysed by methylthioribulose 1-phosphate dehydratase / enolase-phosphatase E1: VOLCADRAFT_42159.
(8) 2,3-Diketo-5-methylthiopentyl-1-phosphate <=> 2-Hydroxy-3-keto-5-methylthiopentenyl-1-phosphate. Reaction R07393. No gene is listed for this step.
(9) 2-Hydroxy-3-keto-5-methylthiopentenyl-1-phosphate <=> 1,2-Dihydroxy-5-(methylthio)pent-1-en-3-one. Reaction R07394. No gene is listed for this step.
* Alternative to steps 8-9: 2,3-Diketo-5-methylthiopentyl-1-phosphate <=> 1,2-Dihydroxy-5-(methylthio)pent-1-en-3-one. 2,3-Diketo-5-methylthiopentyl-1-phosphate + H2O <=> 1,2-Dihydroxy-5-(methylthio)pent-1-en-3-one + Orthophosphate (R07395, EC 3.1.3.77). Catalysed by methylthioribulose 1-phosphate dehydratase / enolase-phosphatase E1: VOLCADRAFT_42159.
(10) 1,2-Dihydroxy-5-(methylthio)pent-1-en-3-one <=> 4-Methylthio-2-oxobutanoic acid. 1,2-Dihydroxy-5-(methylthio)pent-1-en-3-one + Oxygen <=> 4-Methylthio-2-oxobutanoic acid + Formate (R07364, EC 1.13.11.54). Catalysed by 1,2-dihydroxy-3-keto-5-methylthiopentene dioxygenase: adi1 (VOLCADRAFT_106957).
(11) 4-Methylthio-2-oxobutanoic acid => L-Methionine. Reaction R07396 or R12507. No gene is listed for this step.

## Reaction sequence 56 (genes listed for only part of it)
(1) L-Leucine <=> 4-Methyl-2-oxopentanoate. L-Leucine + 2-Oxoglutarate <=> 4-Methyl-2-oxopentanoate + L-Glutamate (R01090, EC 2.6.1.42). Catalysed by branched-chain amino acid aminotransferase: bca3, bca1, bca2.
(2) 4-Methyl-2-oxopentanoate + Enzyme N6-(lipoyl)lysine => [Dihydrolipoyllysine-residue (2-methylpropanoyl)transferase] S-(3-methylbutanoyl)dihydrolipoyllysine. 4-Methyl-2-oxopentanoate + Thiamin diphosphate <=> 3-Methyl-1-hydroxybutyl-ThPP + CO2 (R07601, EC 1.2.4.4). Catalysed by 2-oxoisovalerate dehydrogenase E1 component subunit alpha: VOLCADRAFT_42256; 2-oxoisovalerate dehydrogenase E1 component subunit beta: VOLCADRAFT_56472. Then: 3-Methyl-1-hydroxybutyl-ThPP + Enzyme N6-(lipoyl)lysine <=> [Dihydrolipoyllysine-residue (2-methylpropanoyl)transferase] S-(3-methylbutanoyl)dihydrolipoyllysine + Thiamin diphosphate (R07602, EC 1.2.4.4). Catalysed by 2-oxoisovalerate dehydrogenase E1 component subunit alpha: VOLCADRAFT_42256; 2-oxoisovalerate dehydrogenase E1 component subunit beta: VOLCADRAFT_56472.
(3) [Dihydrolipoyllysine-residue (2-methylpropanoyl)transferase] S-(3-methylbutanoyl)dihydrolipoyllysine <=> 3-Methylbutanoyl-CoA + Enzyme N6-(dihydrolipoyl)lysine. Reaction R04097. No gene is listed for this step.
(4) Enzyme N6-(dihydrolipoyl)lysine <=> Enzyme N6-(lipoyl)lysine. Reaction R07618 (dld2, dld1), as in step 6 of reaction sequence 50.
(5) From the product of step 3: 3-Methylbutanoyl-CoA <=> 3-Methylcrotonyl-CoA. 3-Methylbutanoyl-CoA + FAD <=> 3-Methylcrotonyl-CoA + FADH2 (R04095, EC 1.3.8.4, 1.3.8.7). Catalysed by acyl-CoA dehydrogenase: VOLCADRAFT_63029; isovaleryl-CoA dehydrogenase: VOLCADRAFT_59964.
(6) 3-Methylcrotonyl-CoA <=> 3-Methylglutaconyl-CoA. ATP + 3-Methylcrotonyl-CoA + HCO3- <=> ADP + Orthophosphate + 3-Methylglutaconyl-CoA (R04138, EC 6.4.1.4). Catalysed by 3-methylcrotonyl-CoA carboxylase beta subunit: VOLCADRAFT_108896.
(7) 3-Methylglutaconyl-CoA <=> (S)-3-Hydroxy-3-methylglutaryl-CoA. (S)-3-Hydroxy-3-methylglutaryl-CoA <=> 3-Methylglutaconyl-CoA + H2O (R02085, EC 4.2.1.18). Catalysed by methylglutaconyl-CoA hydratase: VOLCADRAFT_32282.
(8) (S)-3-Hydroxy-3-methylglutaryl-CoA <=> Acetoacetate. (S)-3-Hydroxy-3-methylglutaryl-CoA <=> Acetyl-CoA + Acetoacetate (R01360, EC 4.1.3.4). Catalysed by hydroxymethylglutaryl-CoA lyase: VOLCADRAFT_91759.

## Reaction sequence 57 (genes listed for only part of it)
(1) D-Glyceraldehyde 3-phosphate + Pyruvate <=> 1-Deoxy-D-xylulose 5-phosphate. Pyruvate + D-Glyceraldehyde 3-phosphate <=> 1-Deoxy-D-xylulose 5-phosphate + CO2 (R05636, EC 2.2.1.7). Catalysed by 1-deoxy-D-xylulose-5-phosphate synthase: VOLCADRAFT_107482.
(2) 1-Deoxy-D-xylulose 5-phosphate <=> 2-C-Methyl-D-erythritol 4-phosphate. 2-C-Methyl-D-erythritol 4-phosphate + NADP+ <=> 1-Deoxy-D-xylulose 5-phosphate + NADPH + H+ (R05688, EC 1.1.1.267). Catalysed by 1-deoxy-D-xylulose-5-phosphate reductoisomerase: VOLCADRAFT_82431.
(3) 2-C-Methyl-D-erythritol 4-phosphate <=> 4-(Cytidine 5'-diphospho)-2-C-methyl-D-erythritol. 2-C-Methyl-D-erythritol 4-phosphate + CTP <=> 4-(Cytidine 5'-diphospho)-2-C-methyl-D-erythritol + Diphosphate (R05633, EC 2.7.7.60). Catalysed by 2-C-methyl-D-erythritol 4-phosphate cytidylyltransferase: VOLCADRAFT_84386.
(4) 4-(Cytidine 5'-diphospho)-2-C-methyl-D-erythritol <=> 2-Phospho-4-(cytidine 5'-diphospho)-2-C-methyl-D-erythritol. Reaction R05634. No gene is listed for this step.
(5) 2-Phospho-4-(cytidine 5'-diphospho)-2-C-methyl-D-erythritol <=> 2-C-Methyl-D-erythritol 2,4-cyclodiphosphate. 2-Phospho-4-(cytidine 5'-diphospho)-2-C-methyl-D-erythritol <=> 2-C-Methyl-D-erythritol 2,4-cyclodiphosphate + CMP (R05637, EC 4.6.1.12). Catalysed by 2-C-methyl-D-erythritol 2,4-cyclodiphosphate synthase: VOLCADRAFT_88137.
(6) 2-C-Methyl-D-erythritol 2,4-cyclodiphosphate <=> 1-Hydroxy-2-methyl-2-butenyl 4-diphosphate. 2-C-Methyl-D-erythritol 2,4-cyclodiphosphate + 2 Reduced ferredoxin <=> 1-Hydroxy-2-methyl-2-butenyl 4-diphosphate + H2O + 2 Oxidized ferredoxin (R08689, EC 1.17.7.1). Catalysed by (E)-4-hydroxy-3-methylbut-2-enyl-diphosphate synthase: VOLCADRAFT_63610. Alternatively: 1-Hydroxy-2-methyl-2-butenyl 4-diphosphate + H2O + Oxidized flavodoxin <=> 2-C-Methyl-D-erythritol 2,4-cyclodiphosphate + Reduced flavodoxin (R10859, EC 1.17.7.3). Catalysed by (E)-4-hydroxy-3-methylbut-2-enyl-diphosphate synthase: VOLCADRAFT_63610.
(7) 1-Hydroxy-2-methyl-2-butenyl 4-diphosphate <=> Isopentenyl diphosphate. 1-Hydroxy-2-methyl-2-butenyl 4-diphosphate + 2 Reduced ferredoxin + 2 H+ <=> Isopentenyl diphosphate + 2 Oxidized ferredoxin + H2O (R05884, EC 1.17.7.4). Catalysed by 4-hydroxy-3-methylbut-2-en-1-yl diphosphate reductase: VOLCADRAFT_79586.
(8) Isopentenyl diphosphate <=> Dimethylallyl diphosphate (R01123, EC 5.3.3.2). Catalysed by isopentenyl-diphosphate Delta-isomerase: VOLCADRAFT_84296.

## Reaction sequence 58 (genes listed for only part of it)
(1) Malonyl-[acyl-carrier protein] <=> Malonyl-[acp] methyl ester. Reaction R09543. No gene is listed for this step.
(2) Malonyl-[acp] methyl ester <=> 3-Ketoglutaryl-[acp] methyl ester. Malonyl-[acp] methyl ester + Malonyl-[acyl-carrier protein] <=> 3-Ketoglutaryl-[acp] methyl ester + CO2 + Acyl-carrier protein (R10115, EC 2.3.1.179). Catalysed by 3-oxoacyl-[acyl-carrier-protein] synthase II: VOLCADRAFT_101657, VOLCADRAFT_104947, VOLCADRAFT_83790.
(3) 3-Ketoglutaryl-[acp] methyl ester <=> 3-Hydroxyglutaryl-[acp] methyl ester. 3-Ketoglutaryl-[acp] methyl ester + NADPH + H+ <=> 3-Hydroxyglutaryl-[acp] methyl ester + NADP+ (R10116, EC 1.1.1.100). Catalysed by 3-oxoacyl-[acyl-carrier protein] reductase: VOLCADRAFT_60269, VOLCADRAFT_79385.
(4) 3-Hydroxyglutaryl-[acp] methyl ester <=> Enoylglutaryl-[acp] methyl ester. 3-Hydroxyglutaryl-[acp] methyl ester <=> Enoylglutaryl-[acp] methyl ester + H2O (R10117, EC 4.2.1.59). Catalysed by 3-hydroxyacyl-[acyl-carrier-protein] dehydratase: VOLCADRAFT_74622.
(5) Enoylglutaryl-[acp] methyl ester <=> Glutaryl-[acp] methyl ester. Enoylglutaryl-[acp] methyl ester + NADPH + H+ <=> Glutaryl-[acp] methyl ester + NADP+ (R10118, EC 1.3.1.10). Catalysed by enoyl-[acyl-carrier protein] reductase I: VOLCADRAFT_83516.
(6) Glutaryl-[acp] methyl ester <=> 3-Ketopimeloyl-[acp] methyl ester. Glutaryl-[acp] methyl ester + Malonyl-[acyl-carrier protein] <=> 3-Ketopimeloyl-[acp] methyl ester + CO2 + Acyl-carrier protein (R10119, EC 2.3.1.179). Catalysed by 3-oxoacyl-[acyl-carrier-protein] synthase II: VOLCADRAFT_101657, VOLCADRAFT_104947, VOLCADRAFT_83790.
(7) 3-Ketopimeloyl-[acp] methyl ester <=> 3-Hydroxypimeloyl-[acp] methyl ester. 3-Ketopimeloyl-[acp] methyl ester + NADPH + H+ <=> 3-Hydroxypimeloyl-[acp] methyl ester + NADP+ (R10120, EC 1.1.1.100). Catalysed by 3-oxoacyl-[acyl-carrier protein] reductase: VOLCADRAFT_60269, VOLCADRAFT_79385.
(8) 3-Hydroxypimeloyl-[acp] methyl ester <=> Enoylpimeloyl-[acp] methyl ester. 3-Hydroxypimeloyl-[acp] methyl ester <=> Enoylpimeloyl-[acp] methyl ester + H2O (R10121, EC 4.2.1.59). Catalysed by 3-hydroxyacyl-[acyl-carrier-protein] dehydratase: VOLCADRAFT_74622.
(9) Enoylpimeloyl-[acp] methyl ester <=> Pimeloyl-[acyl-carrier protein] methyl ester. Enoylpimeloyl-[acp] methyl ester + NADPH + H+ <=> Pimeloyl-[acyl-carrier protein] methyl ester + NADP+ (R10122, EC 1.3.1.10). Catalysed by enoyl-[acyl-carrier protein] reductase I: VOLCADRAFT_83516.
(10) Pimeloyl-[acyl-carrier protein] methyl ester <=> Pimeloyl-[acyl-carrier protein]. Reaction R09725. No gene is listed for this step.

## Reaction sequence 59 (genes listed for only part of it)
(1) L-Glutamyl-tRNA(Glu) <=> (S)-4-Amino-5-oxopentanoate. Reaction R04109 (VOLCADRAFT_81610), as in step 2 of reaction sequence 8.
(2) (S)-4-Amino-5-oxopentanoate <=> 5-Aminolevulinate. Reaction R02272 (VOLCADRAFT_74470), as in step 3 of reaction sequence 8.
(3) 5-Aminolevulinate <=> Porphobilinogen. Reaction R00036 (VOLCADRAFT_72683), as in step 4 of reaction sequence 8.
(4) Porphobilinogen <=> Hydroxymethylbilane. Reaction R00084 (VOLCADRAFT_119454, VOLCADRAFT_85406), as in step 5 of reaction sequence 8.
(5) Hydroxymethylbilane <=> Uroporphyrinogen III. Reaction R03165 (VOLCADRAFT_69473), as in step 6 of reaction sequence 8.
(6) Uroporphyrinogen III <=> Coproporphyrinogen III. Reaction R03197 (urod1, urod2), as in step 7 of reaction sequence 8.
(7) Coproporphyrinogen III <=> Coproporphyrin III. Coproporphyrinogen III + 3 Oxygen <=> Coproporphyrin III + 3 Hydrogen peroxide (R04178, EC 1.3.3.15). Catalysed by protoporphyrinogen/coproporphyrinogen III oxidase: VOLCADRAFT_83109.
(8) Coproporphyrin III <=> Fe-coproporphyrin III. Fe-coproporphyrin III + 2 H+ <=> Coproporphyrin III + Fe2+ (R11329, EC 4.99.1.9). Catalysed by protoporphyrin/coproporphyrin ferrochelatase: VOLCADRAFT_109142.
(9) Fe-coproporphyrin III <=> Heme. Reaction R11522. No gene is listed for this step.

## Reaction sequence 60 (genes listed for only part of it)
(1) GTP <=> 2,5-Diamino-6-(5-phospho-D-ribosylamino)pyrimidin-4(3H)-one. GTP + 4 H2O <=> Formate + 2,5-Diamino-6-(5-phospho-D-ribosylamino)pyrimidin-4(3H)-one + 2 Orthophosphate (R00425, EC 3.5.4.25). Catalysed by 3,4-dihydroxy 2-butanone 4-phosphate synthase / GTP cyclohydrolase II: VOLCADRAFT_61351.
(2) 2,5-Diamino-6-(5-phospho-D-ribosylamino)pyrimidin-4(3H)-one <=> 5-Amino-6-(5'-phosphoribosylamino)uracil. 2,5-Diamino-6-(5-phospho-D-ribosylamino)pyrimidin-4(3H)-one + H2O <=> 5-Amino-6-(5'-phosphoribosylamino)uracil + Ammonia (R03459, EC 3.5.4.26). Catalysed by diaminohydroxyphosphoribosylaminopyrimidine deaminase / 5-amino-6-(5-phosphoribosylamino)uracil reductase: VOLCADRAFT_57231.
(3) 5-Amino-6-(5'-phosphoribosylamino)uracil <=> 5-Amino-6-(5'-phospho-D-ribitylamino)uracil. 5-Amino-6-(5'-phospho-D-ribitylamino)uracil + NADP+ <=> 5-Amino-6-(5'-phosphoribosylamino)uracil + NADPH + H+ (R03458, EC 1.1.1.193). Catalysed by diaminohydroxyphosphoribosylaminopyrimidine deaminase / 5-amino-6-(5-phosphoribosylamino)uracil reductase: VOLCADRAFT_57231.
(4) 5-Amino-6-(5'-phospho-D-ribitylamino)uracil <=> 5-Amino-6-(1-D-ribitylamino)uracil. 5-Amino-6-(5'-phospho-D-ribitylamino)uracil + H2O <=> 5-Amino-6-(1-D-ribitylamino)uracil + Orthophosphate (R07280, EC 3.1.3.104). Catalysed by 5-amino-6-(5-phospho-D-ribitylamino)uracil phosphatase: VOLCADRAFT_84030.
(5) New starting compound: D-Ribulose 5-phosphate <=> L-3,4-Dihydroxybutan-2-one 4-phosphate. D-Ribulose 5-phosphate <=> L-3,4-Dihydroxybutan-2-one 4-phosphate + Formate (R07281, EC 4.1.99.12). Catalysed by 3,4-dihydroxy 2-butanone 4-phosphate synthase / GTP cyclohydrolase II: VOLCADRAFT_61351.
(6) 5-Amino-6-(1-D-ribitylamino)uracil + L-3,4-Dihydroxybutan-2-one 4-phosphate <=> 6,7-Dimethyl-8-(D-ribityl)lumazine. 5-Amino-6-(1-D-ribitylamino)uracil + L-3,4-Dihydroxybutan-2-one 4-phosphate <=> 6,7-Dimethyl-8-(D-ribityl)lumazine + 2 H2O + Orthophosphate (R04457, EC 2.5.1.78). Catalysed by 6,7-dimethyl-8-ribityllumazine synthase: VOLCADRAFT_108879.
(7) 6,7-Dimethyl-8-(D-ribityl)lumazine <=> Riboflavin. Reaction R00066. No gene is listed for this step.
(8) Riboflavin <=> FMN. ATP + Riboflavin <=> ADP + FMN (R00549, EC 2.7.1.26). Catalysed by riboflavin kinase: VOLCADRAFT_107321; riboflavin kinase / FMN hydrolase: VOLCADRAFT_103251.
(9) FMN <=> FAD. Reaction R00161. No gene is listed for this step.

## Reaction sequence 61 (genes listed for only part of it)
(1) L-Aspartate <=> 4-Phospho-L-aspartate. Reaction R00480 (VOLCADRAFT_87637, ahd1), as in step 1 of reaction sequence 10.
(2) 4-Phospho-L-aspartate <=> L-Aspartate 4-semialdehyde. Reaction R02291 (VOLCADRAFT_121504), as in step 2 of reaction sequence 10.
(3) L-Aspartate 4-semialdehyde <=> L-Homoserine. Reaction R01773 (VOLCADRAFT_31472, ahd1), as in step 3 of reaction sequence 17. Alternatively: Reaction R01775 (VOLCADRAFT_31472, ahd1), as in step 3 of reaction sequence 17.
(4) L-Homoserine <=> O-Succinyl-L-homoserine. Reaction R01777. No gene is listed for this step.
(5) O-Succinyl-L-homoserine <=> L-Cystathionine. Reaction R03260. No gene is listed for this step.
(6) From the product of step 3: L-Homoserine <=> O-Phospho-L-homoserine. Reaction R01771 (VOLCADRAFT_94379), as in step 4 of reaction sequence 17.
(7) O-Phospho-L-homoserine <=> L-Cystathionine. O-Phospho-L-homoserine + L-Cysteine <=> L-Cystathionine + Orthophosphate (R13363, EC 2.5.1.160). Catalysed by plant cystathionine gamma-synthase: VOLCADRAFT_75793.
(8) L-Cystathionine <=> L-Homocysteine. L-Cystathionine + H2O <=> L-Homocysteine + Ammonia + Pyruvate (R01286, EC 4.4.1.13). Catalysed by cysteine-S-conjugate beta-lyase: VOLCADRAFT_68235.
(9) L-Homocysteine <=> L-Methionine. Reaction R00946 or R04405. No gene is listed for this step.

## Reaction sequence 62 (genes listed for only part of it)
(1) Xanthine <=> Urate. Xanthine + NAD+ + H2O <=> Urate + NADH + H+ (R02103, EC 1.17.1.4). Catalysed by xanthine dehydrogenase/oxidase: VOLCADRAFT_63971. Alternatively: Xanthine + H2O + Oxygen <=> Urate + Hydrogen peroxide (R02107, EC 1.17.3.2). Catalysed by xanthine dehydrogenase/oxidase: VOLCADRAFT_63971.
(2) Urate <=> 5-Hydroxyisourate. Urate + Oxygen + H2O <=> 5-Hydroxyisourate + Hydrogen peroxide (R02106, EC 1.7.3.3). Catalysed by urate oxidase: VOLCADRAFT_73602. Alternatively: Urate + NADH + H+ + Oxygen <=> 5-Hydroxyisourate + NAD+ + H2O (R09514, EC 1.14.13.113). Catalysed by FAD-dependent urate hydroxylase: VOLCADRAFT_86764.
(3) 5-Hydroxyisourate <=> 5-Hydroxy-2-oxo-4-ureido-2,5-dihydro-1H-imidazole-5-carboxylate. 5-Hydroxyisourate + H2O <=> 5-Hydroxy-2-oxo-4-ureido-2,5-dihydro-1H-imidazole-5-carboxylate (R06601, EC 3.5.2.17). Catalysed by 5-hydroxyisourate hydrolase / 2-oxo-4-hydroxy-4-carboxy-5-ureidoimidazoline decarboxylase: VOLCADRAFT_79808.
(4) 5-Hydroxy-2-oxo-4-ureido-2,5-dihydro-1H-imidazole-5-carboxylate <=> (S)-Allantoin. 5-Hydroxy-2-oxo-4-ureido-2,5-dihydro-1H-imidazole-5-carboxylate <=> (S)-Allantoin + CO2 (R06604, EC 4.1.1.97). Catalysed by 5-hydroxyisourate hydrolase / 2-oxo-4-hydroxy-4-carboxy-5-ureidoimidazoline decarboxylase: VOLCADRAFT_79808.
(5) (S)-Allantoin <=> Allantoate. (S)-Allantoin + H2O <=> Allantoate (R02425, EC 3.5.2.5). Catalysed by allantoinase: dal1 (VOLCADRAFT_61422).
(6) Allantoate <=> Urea. Reaction R02422. No gene is listed for this step.

## Reaction sequence 63 (genes listed for only part of it)
(1) AMP <=> IMP. AMP + H2O <=> IMP + Ammonia (R00181, EC 3.5.4.6). Catalysed by AMP deaminase: VOLCADRAFT_68574.
(2) IMP <=> Inosine. IMP + H2O <=> Inosine + Orthophosphate (R01126, EC 3.1.3.5, 3.1.3.99, 3.1.3.-). Catalysed by 5'-nucleotidase: VOLCADRAFT_103101, VOLCADRAFT_79277; 5'/3'-nucleotidase: VOLCADRAFT_119256, VOLCADRAFT_86716; IMP and pyridine-specific 5'-nucleotidase: VOLCADRAFT_105288.
(3) From the substrate of step 1: AMP <=> Adenosine. AMP + H2O <=> Adenosine + Orthophosphate (R00183, EC 3.1.3.5). Catalysed by 5'-nucleotidase: VOLCADRAFT_103101, VOLCADRAFT_79277; 5'/3'-nucleotidase: VOLCADRAFT_119256, VOLCADRAFT_86716.
(4) Adenosine <=> Inosine. Reaction R01560. No gene is listed for this step.
(5) Inosine <=> Hypoxanthine. Reaction R01863. No gene is listed for this step.
(6) Hypoxanthine <=> Xanthine. Hypoxanthine + NAD+ + H2O <=> Xanthine + NADH + H+ (R01768, EC 1.17.1.4). Catalysed by xanthine dehydrogenase/oxidase: VOLCADRAFT_63971. Alternatively: Hypoxanthine + Oxygen + H2O <=> Xanthine + Hydrogen peroxide (R01769, EC 1.17.3.2). Catalysed by xanthine dehydrogenase/oxidase: VOLCADRAFT_63971.
(7) Xanthine <=> Urate. Reaction R02103 (VOLCADRAFT_63971), as in step 1 of reaction sequence 62. Alternatively: Reaction R02107 (VOLCADRAFT_63971), as in step 1 of reaction sequence 62.

## Reaction sequence 64 (genes listed for only part of it)
(1) Chorismate <=> Anthranilate. Chorismate + Ammonia <=> Anthranilate + Pyruvate + H2O (R00985, EC 4.1.3.27). Catalysed by anthranilate synthase component I: VOLCADRAFT_103239; anthranilate synthase component II: VOLCADRAFT_81469. Alternatively: Chorismate + L-Glutamine <=> Anthranilate + Pyruvate + L-Glutamate (R00986, EC 4.1.3.27). Catalysed by anthranilate synthase component I: VOLCADRAFT_103239; anthranilate synthase component II: VOLCADRAFT_81469.
(2) Anthranilate <=> N-(5-Phospho-D-ribosyl)anthranilate. Reaction R01073. No gene is listed for this step.
(3) N-(5-Phospho-D-ribosyl)anthranilate <=> 1-(2-Carboxyphenylamino)-1-deoxy-D-ribulose 5-phosphate (R03509, EC 5.3.1.24). Catalysed by phosphoribosylanthranilate isomerase: VOLCADRAFT_57561.
(4) 1-(2-Carboxyphenylamino)-1-deoxy-D-ribulose 5-phosphate <=> Indoleglycerol phosphate. 1-(2-Carboxyphenylamino)-1-deoxy-D-ribulose 5-phosphate <=> Indoleglycerol phosphate + CO2 + H2O (R03508, EC 4.1.1.48). Catalysed by indole-3-glycerol phosphate synthase: VOLCADRAFT_57848.
(5) Indoleglycerol phosphate <=> L-Tryptophan. L-Serine + Indoleglycerol phosphate <=> L-Tryptophan + D-Glyceraldehyde 3-phosphate + H2O (R02722, EC 4.2.1.20). Catalysed by tryptophan synthase alpha chain: VOLCADRAFT_105923; tryptophan synthase beta chain: VOLCADRAFT_109912.

## Reaction sequence 65 (genes listed for only part of it)
(1) Propanoyl-CoA <=> Propenoyl-CoA. Propanoyl-CoA + Oxygen <=> Propenoyl-CoA + Hydrogen peroxide (R12356, EC 1.3.3.6). Catalysed by acyl-CoA oxidase: VOLCADRAFT_104659, VOLCADRAFT_58804, VOLCADRAFT_92640, VOLCADRAFT_93927, VOLCADRAFT_93964.
(2) Propenoyl-CoA <=> 3-Hydroxypropionyl-CoA. Reaction R03045. No gene is listed for this step.
(3) 3-Hydroxypropionyl-CoA <=> 3-Hydroxypropanoate. 3-Hydroxypropanoate + CoA <=> 3-Hydroxypropionyl-CoA + H2O (R03158, EC 3.1.2.4). Catalysed by 3-hydroxyisobutyryl-CoA hydrolase: VOLCADRAFT_31665.
(4) 3-Hydroxypropanoate <=> 3-Oxopropanoate. 3-Hydroxypropanoate + NAD+ <=> 3-Oxopropanoate + NADH + H+ (R01608, EC 1.1.1.59). Catalysed by 3-hydroxyisobutyrate/3-hydroxypropionate dehydrogenase: VOLCADRAFT_118095.
(5) 3-Oxopropanoate <=> Acetyl-CoA. 3-Oxopropanoate + CoA + NAD+ <=> Acetyl-CoA + CO2 + NADH + H+ (R00705, EC 1.2.1.18, 1.2.1.27). Catalysed by malonate-semialdehyde dehydrogenase (acetylating) / methylmalonate-semialdehyde dehydrogenase: VOLCADRAFT_59269. Alternatively: 3-Oxopropanoate + CoA + NADP+ <=> Acetyl-CoA + CO2 + NADPH + H+ (R00706, EC 1.2.1.18). Catalysed by malonate-semialdehyde dehydrogenase (acetylating) / methylmalonate-semialdehyde dehydrogenase: VOLCADRAFT_59269.

## Reaction sequence 66 (genes listed for only part of it)
(1) Phosphoenolpyruvate <=> Oxaloacetate. Reaction R00345 (VOLCADRAFT_56464, VOLCADRAFT_59445), as in step 1 of reaction sequence 24.
(2) Oxaloacetate <=> L-Aspartate. L-Aspartate + 2-Oxoglutarate <=> Oxaloacetate + L-Glutamate (R00355, EC 2.6.1.1). Catalysed by aspartate aminotransferase, chloroplastic: ast3 (VOLCADRAFT_81153); aspartate aminotransferase, cytoplasmic: ast1 (VOLCADRAFT_82929).
(3) L-Aspartate <=> Oxaloacetate. Reaction R00355 (ast3, ast1), as in step 2 of reaction sequence 66.
(4) Oxaloacetate <=> (S)-Malate. Reaction R00342 (VOLCADRAFT_109769, mdh3, mdh1, mdh2), as in step 10 of reaction sequence 50.
(5) (S)-Malate <=> Pyruvate. Reaction R00214. No gene is listed for this step.
(6) Pyruvate <=> L-Alanine. L-Alanine + 2-Oxoglutarate <=> Pyruvate + L-Glutamate (R00258, EC 2.6.1.2). Catalysed by alanine transaminase: VOLCADRAFT_120326; glutamate--glyoxylate aminotransferase: VOLCADRAFT_73258.
(7) L-Alanine <=> Pyruvate. Reaction R00258 (VOLCADRAFT_120326, VOLCADRAFT_73258), as in step 6 of reaction sequence 66.
(8) Pyruvate <=> Phosphoenolpyruvate. Reaction R00206 (VOLCADRAFT_66258, VOLCADRAFT_74670), as in step 4 of reaction sequence 24.

## Reaction sequence 67 (genes listed for only part of it)
(1) Ammonia <=> L-Glutamine. ATP + L-Glutamate + Ammonia <=> ADP + Orthophosphate + L-Glutamine (R00253, EC 6.3.1.2). Catalysed by glutamine synthetase: VOLCADRAFT_103492, VOLCADRAFT_104729, VOLCADRAFT_73314, VOLCADRAFT_77041.
(2) L-Glutamine <=> Carbamoyl phosphate. 2 ATP + L-Glutamine + HCO3- + H2O <=> 2 ADP + Orthophosphate + L-Glutamate + Carbamoyl phosphate (R00575, EC 6.3.5.5). Catalysed by carbamoyl-phosphate synthase large subunit: VOLCADRAFT_77870; carbamoyl-phosphate synthase small subunit: VOLCADRAFT_81499.
(3) Carbamoyl phosphate <=> L-Citrulline. Reaction R01398 (VOLCADRAFT_80138), as in step 1 of reaction sequence 39.
(4) L-Citrulline <=> N-(L-Arginino)succinate. Reaction R01954 (ags1), as in step 2 of reaction sequence 39.
(5) N-(L-Arginino)succinate <=> L-Arginine. Reaction R01086 (VOLCADRAFT_102036), as in step 3 of reaction sequence 39.
(6) L-Arginine <=> CO2 + Ammonia. Reaction R13308. No gene is listed for this step.

## Reaction sequence 68 (genes listed for only part of it)
(1) L-Tyrosine <=> 3-(4-Hydroxyphenyl)pyruvate. L-Tyrosine + 2-Oxoglutarate <=> 3-(4-Hydroxyphenyl)pyruvate + L-Glutamate (R00734, EC 2.6.1.1, 2.6.1.9). Catalysed by aspartate aminotransferase, chloroplastic: ast3; histidinol-phosphate aminotransferase: VOLCADRAFT_109854; aspartate aminotransferase, cytoplasmic: ast1; bifunctional aspartate aminotransferase and glutamate/aspartate-prephenate aminotransferase: VOLCADRAFT_103084.
(2) 3-(4-Hydroxyphenyl)pyruvate <=> Homogentisate. 3-(4-Hydroxyphenyl)pyruvate + Oxygen <=> Homogentisate + CO2 (R02521, EC 1.13.11.27). Catalysed by 4-hydroxyphenylpyruvate dioxygenase: VOLCADRAFT_62773.
(3) Homogentisate <=> 4-Maleylacetoacetate. Homogentisate + Oxygen <=> 4-Maleylacetoacetate (R02519, EC 1.13.11.5). Catalysed by homogentisate 1,2-dioxygenase: VOLCADRAFT_102970.
(4) 4-Maleylacetoacetate <=> 4-Fumarylacetoacetate. Reaction R03181. No gene is listed for this step.
(5) 4-Fumarylacetoacetate <=> Acetoacetate + Fumarate. Acetoacetate + Fumarate <=> 4-Fumarylacetoacetate + H2O (R01364, EC 3.7.1.2). Catalysed by fumarylacetoacetase: VOLCADRAFT_63270.

## Reaction sequence 69 (genes listed for only part of it)
(1) Palmitoyl-CoA <=> 3-Dehydrosphinganine. Palmitoyl-CoA + L-Serine <=> 3-Dehydrosphinganine + CoA + CO2 (R01281, EC 2.3.1.50). Catalysed by serine palmitoyltransferase: VOLCADRAFT_82885, mot40 (VOLCADRAFT_92508).
(2) 3-Dehydrosphinganine <=> Sphinganine. Sphinganine + NADP+ <=> 3-Dehydrosphinganine + NADPH + H+ (R02978, EC 1.1.1.102). Catalysed by 3-dehydrosphinganine reductase: VOLCADRAFT_90131.
(3) Sphinganine <=> Dihydroceramide. Acyl-CoA + Sphinganine <=> CoA + Dihydroceramide (R06517, EC 2.3.1.291, 2.3.1.297). Catalysed by very-long-chain ceramide synthase: VOLCADRAFT_106486; ceramide synthase: VOLCADRAFT_55921.
(4) Dihydroceramide <=> N-Acylsphingosine. Reaction R06519. No gene is listed for this step.
(5) N-Acylsphingosine <=> Sphingosine. N-Acylsphingosine + H2O <=> Fatty acid + Sphingosine (R01494, EC 3.5.1.23). Catalysed by neutral ceramidase: VOLCADRAFT_63318.

## Reaction sequence 70 (genes listed for only part of it)
(1) (Glc)3 (GlcNAc)2 (Man)9 (Asn)1 <=> (Glc)2 (GlcNAc)2 (Man)9 (Asn)1. H2O + G00009 <=> beta-D-Glucose + G00171 (R05979, EC 3.2.1.106). Catalysed by mannosyl-oligosaccharide glucosidase: VOLCADRAFT_58521.
(2) (Glc)2 (GlcNAc)2 (Man)9 (Asn)1 <=> (Glc)1 (GlcNAc)2 (Man)9 (Asn)1. H2O + G00171 <=> D-Glucose + G00010 (R05980, EC 3.2.1.207). Catalysed by mannosyl-oligosaccharide alpha-1,3-glucosidase: VOLCADRAFT_60238.
(3) (Glc)1 (GlcNAc)2 (Man)9 (Asn)1 <=> (GlcNAc)2 (Man)9 (Asn)1. H2O + G00010 <=> D-Glucose + G00011 (R05981, EC 3.2.1.207). Catalysed by mannosyl-oligosaccharide alpha-1,3-glucosidase: VOLCADRAFT_60238.
(4) (GlcNAc)2 (Man)9 (Asn)1 <=> (GlcNAc)2 (Man)8 (Asn)1. H2O + G00011 <=> D-Mannose + G10694 (R06722, EC 3.2.1.209). Catalysed by endoplasmic reticulum Man9GlcNAc2 1,2-alpha-mannosidase: amd1 (VOLCADRAFT_119746).
(5) (GlcNAc)2 (Man)8 (Asn)1 <=> (GlcNAc)2 (Man)5 (Asn)1. Reaction R12479. No gene is listed for this step.

## Reaction sequence 71
(1) 3-Methyl-2-oxobutanoic acid + Acetyl-CoA <=> alpha-Isopropylmalate. alpha-Isopropylmalate + CoA <=> Acetyl-CoA + 3-Methyl-2-oxobutanoic acid + H2O (R01213, EC 2.3.3.13). Catalysed by 2-isopropylmalate synthase: VOLCADRAFT_78720.

The pathway described above: Metabolic pathways - Volvox carteri f. nagariensis
KEGG pathway vcn01100
